filtered-Reactions.tbl (DriesClose/Validation-PaRMMoSaHN): L-phenylalanine degradation II (anaerobic)
Organism: an organism or community that the file does not name
4 reactions and 5 genes.

- 2-Oxoglutarate + L-Tryptophan <=> L-Glutamate + Indolepyruvate in the cytosol. L-Tryptophan:2-oxoglutarate aminotransferase (EC 2.6.1.1, 2.6.1.57, 2.6.1.27), encoded by EGBHEG_09735 or EGBHEG_10665.
- 2-Oxoglutarate + L-Phenylalanine <=> L-Glutamate + Phenylpyruvate in the cytosol. L-Phenylalanine:2-oxoglutarate aminotransferase (EC 2.6.1.1, 2.6.1.57, 2.6.1.27), encoded by EGBHEG_09735 or EGBHEG_10665.
- 2-Oxoglutarate + 5-Hydroxy-L-tryptophan <=> L-Glutamate + 5-Hydroxyindolepyruvate in the cytosol. 5-Hydroxy-L-tryptophan:2-oxoglutarate aminotransferase (EC 2.6.1.1, 2.6.1.57, 2.6.1.27), encoded by EGBHEG_09735 or EGBHEG_10665.
- H2O + NAD + alpha-Tolualdehyde <=> H+ + NADH + PACT in the cytosol. Phenylacetaldehyde:NAD+ oxidoreductase (EC 1.2.1.5), encoded by EGBHEG_04120 or EGBHEG_26430 or EGBHEG_26450.